AGORA 1.03 Paenibacillus barengoltzii G22: Lysine metabolism
Organism: Paenibacillus barengoltzii G22
7 reactions and 7 genes.

1. Lysine biosynthesis AAA pathway 2/AcetylCoA to Lysine (ACCOALYS2)
   N2-Acetyl-L-aminoadipyl-delta-phosphate + NADPH → N2-Acetyl-L-aminoadipate semialdehyde + NADP+ + phosphate  (cytosol)
   Genes: g.31355.CDS.1773

2. diaminopimelate epimerase (DAPE), EC 5.1.1.7
   LL-2,6-Diaminoheptanedioate ⇌ meso-2,6-Diaminoheptanedioate  (cytosol)
   Genes: g.31355.CDS.1842

3. diaminopimelate decarboxylase (DAPDC), EC 4.1.1.20
   meso-2,6-Diaminoheptanedioate + H+ → CO2 + L-lysinium(1+)  (cytosol)
   Genes: g.31355.CDS.1182

4. Lysine 2,3-aminomutase (EC 5.4.3.2) (LYSAM)
   L-lysinium(1+) ⇌ (3S)-3,6-Diaminohexanoate  (cytosol)
   Genes: g.31355.CDS.2514

5. lysine decarboxylase (LYSDC), EC 4.1.1.18
   H+ + L-lysinium(1+) → 1,5-Diaminopentane + CO2  (cytosol)
   Genes: g.31355.CDS.590 or g.31355.CDS.4296

6. L-2-Amino-6-oxopimelate conversion to 2,3,4,5-Tetrahydrodipicolinate (spontaneous) (L2A6ODs)
   L-2-Amino-6-oxopimelate → H2O + H+ + 2,3,4,5-Tetrahydrodipicolinate  (cytosol)
   Genes: unknown gene

7. succinyldiaminopimelate transaminase (SDPTA), EC 2.6.1.17
   2-Oxoglutarate + N-Succinyl-LL-2,6-diaminoheptanedioate ⇌ L-glutamate(1-) + N-Succinyl-2-L-amino-6-oxoheptanedioate  (cytosol)
   Genes: g.31355.CDS.114

Genes: g.31355.CDS.1773, g.31355.CDS.1182, g.31355.CDS.1842, g.31355.CDS.2514, g.31355.CDS.590, g.31355.CDS.4296, g.31355.CDS.114